One subsystem of Path2Models BMID000000141007, a genome-scale metabolic model of Bradyrhizobium sp. (strain ORS278): 38 reactions and 74 genes.
The model assigns no subsystems; reactions are grouped by the KEGG pathway of their KEGG reaction, so a group may be only a fragment of its pathway. Arrows are two-way because the pipeline did not curate directions.

- H2O + cis-aconitate(3-) ⇌ isocitrate(3-) in the intracellular. isocitrate hydro-lyase (cis-aconitate-forming) (EC 4.2.1.3), encoded by BRADO0393.
- isocitrate(3-) ⇌ succinate(2-) + glyoxylate in the intracellular. isocitrate glyoxylate-lyase (succinate-forming) (EC 4.1.3.1), encoded by BRADO3748.
- L-serine + glyoxylate ⇌ glycine + 3-hydroxypyruvate in the intracellular. L-Serine:glyoxylate aminotransferase (EC 2.6.1.45), encoded by BRADO5277 or BRADO5278 or BRADO6985 or BRADO4430.
- (6R)-5,10-methylenetetrahydrofolate + H2O + glycine ⇌ L-serine + (6S)-5,6,7,8-tetrahydrofolate in the intracellular. 5,10-Methylenetetrahydrofolate:glycine hydroxymethyltransferase (EC 2.1.2.1), encoded by BRADO4430 or BRADO4982.
- H2O + 10-formyltetrahydrofolate(2-) ⇌ H(+) + formate + (6S)-5,6,7,8-tetrahydrofolate in the intracellular. 10-Formyltetrahydrofolate amidohydrolase (EC 3.5.1.10), encoded by BRADO5257.
- formate + L-glutamate ⇌ N-formyl-L-glutamate(2-) + H2O in the intracellular. N-Formyl-L-glutamate amidohydrolase (EC 3.5.1.68), encoded by BRADO6214.
- formamide + H2O ⇌ NH4(+) + formate in the intracellular. Formamide amidohydrolase (EC 3.5.1.49), encoded by BRADO6892 or BRADO7112.
- formate + NAD(+) ⇌ NADH(2-) + CO(2) in the intracellular. Formate:NAD+ oxidoreductase (EC 1.2.1.2), encoded by BRADO4975 or BRADO4976 or BRADO4977 or BRADO4979.
- H(+) + oxalyl-CoA(5-) ⇌ CO(2) + formyl-CoA(4-) in the intracellular. oxalyl-CoA carboxy-lyase (formyl-CoA-forming) (EC 4.1.1.8), encoded by BRADO4955.
- H(+) + 2 glyoxylate ⇌ CO(2) + 2-hydroxy-3-oxopropanoate in the intracellular. glyoxylate carboxy-lyase (dimerizing; tartronate-semialdehyde-forming) (EC 4.1.1.47), encoded by BRADO4946.
- 3-hydroxypyruvate ⇌ 2-hydroxy-3-oxopropanoate in the intracellular. hydroxypyruvate aldose-ketose-isomerase (EC 5.3.1.22), encoded by BRADO2552 or BRADO4945.
- H(+) + NADH(2-) + 2-hydroxy-3-oxopropanoate ⇌ D-glycerate + NAD(+) in the intracellular. (R)-Glycerate:NAD+ oxidoreductase (EC 1.1.1.-, 1.1.1.60), encoded by BRADO6761.
- H(+) + NADH(2-) + 3-hydroxypyruvate ⇌ D-glycerate + NAD(+) in the intracellular. D-Glycerate:NAD+ 2-oxidoreductase (EC 1.1.1.26, 1.1.1.29, 1.1.1.79, 1.1.1.81), encoded by BRADO0973 or BRADO1153 or BRADO3422 or BRADO0066 or BRADO3050.
- H(+) + 3-hydroxypyruvate + NADPH ⇌ D-glycerate + NADP(+) in the intracellular. D-Glycerate:NADP+ 2-oxidoreductase (EC 1.1.1.79, 1.1.1.81, 1.1.1.92), encoded by BRADO0973 or BRADO1153 or BRADO3422 or BRADO0066 or BRADO3050.
- H(+) + 2-hydroxy-3-oxopropanoate + NADPH ⇌ D-glycerate + NADP(+) in the intracellular. (R)-Glycerate:NADP+ oxidoreductase (EC 1.1.1.60), encoded by BRADO6761.
- H(+) + NADPH + glyoxylate ⇌ glycolate + NADP(+) in the intracellular. glycolate:NADP+ oxidoreductase (EC 1.1.1.26, 1.1.1.79), encoded by BRADO1153 or BRADO3422 or BRADO0066 or BRADO3050 or BRADO4114 or BRADO6122 or BRADO6123 or BRADO6131.
- hydrogen peroxide + glyoxylate ⇌ glycolate + dioxygen in the intracellular. Glycolate:oxygen 2-oxidoreductase (EC 1.1.3.-, 1.1.3.15), encoded by BRADO4114 or BRADO6122 or BRADO6123 or BRADO6131 or BRADO0066 or BRADO1153 or BRADO3050 or BRADO3422.
- H(+) + NADH(2-) + glyoxylate ⇌ glycolate + NAD(+) in the intracellular. Glycolate:NAD+ oxidoreductase (EC 1.1.1.26, 1.1.1.29, 1.1.1.79), encoded by BRADO0066 or BRADO3050 or BRADO1153 or BRADO3422 or BRADO4114 or BRADO6122 or BRADO6123 or BRADO6131.
- H2O + 2-phosphonatoglycolate(3-) ⇌ glycolate + phosphate in the intracellular. 2-Phosphoglycolate phosphohydrolase (EC 3.1.3.18), encoded by BRADO0021 or BRADO0849 or BRADO4011 or BRADO4715.
- AH2 + glyoxylate ⇌ glycolate + an oxidized electron acceptor in the intracellular. glycolate:acceptor 2-oxidoreductase (EC 1.1.99.14), encoded by BRADO0066 or BRADO1153 or BRADO3050 or BRADO3422 or BRADO4114 or BRADO6122 or BRADO6123 or BRADO6131.
- H(+) + NADH(2-) + oxaloacetate ⇌ NAD(+) + (S)-malate in the intracellular. (S)-malate:NAD+ oxidoreductase (EC 1.1.1.299, 1.1.1.37, 1.1.1.38), encoded by BRADO0403.
- H2O + acetyl-CoA(4-) + glyoxylate ⇌ H(+) + CoA + (S)-malate in the intracellular. acetyl-CoA:glyoxylate C-acetyltransferase (thioester-hydrolysing, carboxymethyl-forming) (EC 2.3.3.9, 4.1.3.2), encoded by BRADO1059.
- H(+) + NADH(2-) + 2-hydroxy-3-oxosuccinate(2-) ⇌ (2R,3S)-tartrate + NAD(+) in the intracellular. meso-tartrate:NAD+ oxidoreductase (EC 1.1.1.93, 1.3.1.7), encoded by BRADO2534 or BRADO5094.
- H(+) + NADH(2-) + 2-hydroxy-3-oxosuccinate(2-) ⇌ NAD(+) + L-tartrate in the intracellular. R06180 (EC 1.1.1.93), encoded by BRADO2534 or BRADO5094.
- glycine + (6S)-5,6,7,8-tetrahydrofolate + NAD(+) ⇌ NADH(2-) + CO(2) + NH4(+) + (6R)-5,10-methylenetetrahydrofolate in the intracellular. glycine synthase (EC 1.4.4.2, 1.8.1.4, 2.1.2.10), encoded by BRADO4983 or BRADO4982.
- H(+) + L-glutamine zwitterion + ADP + phosphate ⇌ NH4(+) + ATP + L-glutamate in the intracellular. L-Glutamate:ammonia ligase (ADP-forming) (EC 6.3.1.2), encoded by BRADO3395 or BRADO4205 or BRADO5882 or BRADO6656 or BRADO3130.
- 2-oxoglutarate + glycine ⇌ glyoxylate + L-glutamate in the intracellular. Glycine:2-oxoglutarate aminotransferase (EC 2.6.1.4, 2.6.1.44), encoded by BRADO5277 or BRADO5278 or BRADO6985.
- pyruvate + glyoxylate ⇌ 4-hydroxy-2-oxoglutarate(2-) in the intracellular. 4-hydroxy-2-oxoglutarate glyoxylate-lyase (pyruvate-forming) (EC 4.1.1.3, 4.1.2.14, 4.1.3.16), encoded by BRADO1806.
- 2 H(+) + 3-phospho-D-glycerate + 2-phosphonatoglycolate(3-) ⇌ D-ribulose 1,5-bisphosphate(4-) + dioxygen in the intracellular. D-Ribulose 1,5-bisphosphate oxygenase (EC 4.1.1.-, 4.1.1.39), encoded by BRADO1659 or BRADO1660 or BRADO2274 or BRADO2275 or BRADO0895 or BRADO1986 or BRADO2952 or BRADO3398 or BRADO5403 or BRADO7139.
- 2 H2O + dioxygen ⇌ 2 hydrogen peroxide in the intracellular. hydrogen-peroxide:hydrogen-peroxide oxidoreductase (EC 1.11.1.21, 1.11.1.6), encoded by BRADO1380.
- H(+) + acetoacetyl-CoA(4-) + NADPH ⇌ (R)-3-hydroxybutanoyl-CoA(4-) + NADP(+) in the intracellular. (R)-3-Hydroxybutanoyl-CoA:NADP+ oxidoreductase (EC 1.1.1.36), encoded by BRADO0563.
- H2O + cis-aconitate(3-) ⇌ citrate in the intracellular. citrate hydro-lyase (cis-aconitate-forming) (EC 4.2.1.3, 4.2.1.4), encoded by BRADO0393.
- H2O + acetyl-CoA(4-) + oxaloacetate ⇌ H(+) + CoA + citrate in the intracellular. acetyl-CoA:oxaloacetate C-acetyltransferase (thioester-hydrolysing) (EC 2.3.3.1, 2.3.3.3, 4.1.3.7), encoded by BRADO0613 or BRADO0614 or BRADO4126 or BRADO0361.
- CoA + acetoacetyl-CoA(4-) ⇌ 2 acetyl-CoA(4-) in the intracellular. Acetyl-CoA:acetyl-CoA C-acetyltransferase (EC 2.3.1.16, 2.3.1.9), encoded by BRADO0562 or BRADO0929 or BRADO0983 or BRADO2393 or BRADO2565 or BRADO3110 or BRADO3134 or BRADO4314 or BRADO6724.
- succinyl-CoA(5-) ⇌ (R)-methylmalonyl-CoA(5-) in the intracellular. (R)-Methylmalonyl-CoA CoA-carbonylmutase (EC 5.4.99.2), encoded by BRADO2679 or BRADO2682.
- (R)-methylmalonyl-CoA(5-) ⇌ (S)-methylmalonyl-CoA(5-) in the intracellular. Methylmalonyl-CoA epimerase (EC 5.1.99.1), encoded by BRADO4168.
- H(+) + (S)-methylmalonyl-CoA(5-) + ADP + phosphate ⇌ ATP + bicarbonate + propionyl-CoA(4-) in the intracellular. Propanoyl-CoA:carbon-dioxide ligase (ADP-forming) (EC 6.4.1.3), encoded by BRADO3249 or BRADO4331.
- (2S)-ethylmalonyl-CoA ⇌ (S)-ethylmalonyl-CoA in the intracellular. (2S)-ethylmalonyl-CoA epimerase (EC 5.1.99.1), encoded by BRADO4168.

Subsystem: Glyoxylate and dicarboxylate metabolism